KBase model GCF_000024945.1: Reactions with no subsystem (part 2 of 2)
Organism: Veillonella parvula DSM 2008
180 reactions and 143 genes.

reaction | equation | compartment | EC | gene rule | PMID
rxn05365_c0: 6-methyl-3-hydroxy-octanoyl-ACP hydro-lyase | 6-methyl-3-hydroxy-octanoyl-ACP -> H2O + 6-methyl-trans-oct-2-enoyl-ACP | cytosol | 4.2.1.0 | - | -
rxn05434_c0: 6-methyl-trans-oct-2-enoyl-ACP:NAD+ oxidoreductase (A-specific) | NADH + H+ + 6-methyl-trans-oct-2-enoyl-ACP -> NAD + 6-methyl-octanoyl-ACP | cytosol | 1.3.1.0 | - | -
rxn05367_c0: 6-methyl-octanoyl-ACP:malonyl-[acyl-carrier-protein] C-acyltransferase (decarboxylating) | Malonyl-acyl-carrierprotein- + 6-methyl-octanoyl-ACP -> CO2 + ACP + 8-methyl-3-oxo-decanoyl-ACP | cytosol | 2.3.1.0 | VPAR_RS03555 and VPAR_RS03525 | -
rxn05368_c0: 8-methyl-3-oxo-decanoyl-ACP:NADP+ oxidoreductase | NADPH + H+ + 8-methyl-3-oxo-decanoyl-ACP <-> NADP + 8-methyl-3-hydroxy-decanoyl-ACP | cytosol | 1.1.1.0 | VPAR_RS03540 | -
rxn05369_c0: 8-methyl-3-hydroxy-decanoyl-ACP hydro-lyase | 8-methyl-3-hydroxy-decanoyl-ACP -> H2O + 8-methyl-trans-dec-2-enoyl-ACP | cytosol | 4.2.1.0 | - | -
rxn05435_c0: 8-methyl-trans-dec-2-enoyl-ACP:NAD+ oxidoreductase (A-specific) | NADH + H+ + 8-methyl-trans-dec-2-enoyl-ACP -> NAD + 8-methyl-decanoyl-ACP | cytosol | 1.3.1.0 | - | -
rxn05371_c0: 8-methyl-decanoyl-ACP:malonyl-[acyl-carrier-protein] C-acyltransferase (decarboxylating) | Malonyl-acyl-carrierprotein- + 8-methyl-decanoyl-ACP -> CO2 + ACP + 10-methyl-3-oxo-dodecanoyl-ACP | cytosol | 2.3.1.0 | VPAR_RS03555 and VPAR_RS03525 | -
rxn05372_c0: 10-methyl-3-oxo-dodecanoyl-ACP:NADP+ oxidoreductase | NADPH + H+ + 10-methyl-3-oxo-dodecanoyl-ACP <-> NADP + 10-methyl-3-hydroxy-dodecanoyl-ACP | cytosol | 1.1.1.0 | VPAR_RS03540 | -
rxn05373_c0: 10-methyl-3-hydroxy-dodecanoyl-ACP hydro-lyase | 10-methyl-3-hydroxy-dodecanoyl-ACP -> H2O + 10-methyl-trans-dodec-2-enoyl-ACP | cytosol | 4.2.1.0 | - | -
rxn05436_c0: 10-methyl-trans-dodec-2-enoyl-ACP:NAD+ oxidoreductase (A-specific) | NADH + H+ + 10-methyl-trans-dodec-2-enoyl-ACP -> NAD + 10-methyl-dodecanoyl-ACP | cytosol | 1.3.1.0 | - | -
rxn05375_c0: 10-methyl-dodecanoyl-ACP:malonyl-[acyl-carrier-protein] C-acyltransferase (decarboxylating) | Malonyl-acyl-carrierprotein- + 10-methyl-dodecanoyl-ACP -> CO2 + ACP + 12-methyl-3-oxo-tetra-decanoyl-ACP | cytosol | 2.3.1.0 | VPAR_RS03555 and VPAR_RS03525 | -
rxn05376_c0: 12-methyl-3-oxo-tetra-decanoyl-ACP:NADP+ oxidoreductase | NADPH + H+ + 12-methyl-3-oxo-tetra-decanoyl-ACP <-> NADP + 12-methyl-3-hydroxy-tetra-decanoyl-ACP | cytosol | 1.1.1.0 | VPAR_RS03540 | -
rxn05377_c0: 12-methyl-3-hydroxy-tetra-decanoyl-ACP hydro-lyase | 12-methyl-3-hydroxy-tetra-decanoyl-ACP -> H2O + 12-methyl-trans-tetra-dec-2-enoyl-ACP | cytosol | 4.2.1.0 | - | -
rxn05437_c0: 12-methyl-trans-tetra-dec-2-enoyl-ACP:NAD+ oxidoreductase (A-specific) | NADH + H+ + 12-methyl-trans-tetra-dec-2-enoyl-ACP -> NAD + 12-methyl-tetra-decanoyl-ACP | cytosol | 1.3.1.0 | - | -
rxn05379_c0: 12-methyl-tetra-decanoyl-ACP:malonyl-[acyl-carrier-protein] C-acyltransferase (decarboxylating) | Malonyl-acyl-carrierprotein- + 12-methyl-tetra-decanoyl-ACP -> CO2 + ACP + 14-methyl-3-oxo-hexa-decanoyl-ACP | cytosol | 2.3.1.0 | VPAR_RS03555 and VPAR_RS03525 | -
rxn05380_c0: 14-methyl-3-oxo-hexa-decanoyl-ACP:NADP+ oxidoreductase | NADPH + H+ + 14-methyl-3-oxo-hexa-decanoyl-ACP <-> NADP + 14-methyl-3-hydroxy-hexa-decanoyl-ACP | cytosol | 1.1.1.0 | VPAR_RS03540 | -
rxn05381_c0: 14-methyl-3-hydroxy-hexa-decanoyl-ACP hydro-lyase | 14-methyl-3-hydroxy-hexa-decanoyl-ACP -> H2O + 14-methyl-trans-hexa-dec-2-enoyl-ACP | cytosol | 4.2.1.0 | - | -
rxn05438_c0: 14-methyl-trans-hexa-dec-2-enoyl-ACP:NAD+ oxidoreductase (A-specific) | NADH + H+ + 14-methyl-trans-hexa-dec-2-enoyl-ACP -> NAD + 14-methyl-hexa-decanoyl-ACP | cytosol | 1.3.1.0 | - | -
rxn10311_c0: anteisoheptadecanoyl-lipoteichoic acid synthesis (n=24), linked, N-acetylglucosamine substituted | 24 UDP-N-acetylglucosamine + Anteisoheptadecanoyllipoteichoic acid (n=24), linked, unsubstituted <-> 24 UDP + Anteisoheptadecanoyllipoteichoic acid (n=24), linked, N-acetyl-D-glucosamine | cytosol | 2.7.8.- | VPAR_RS07895 | -
rxn13783_c0: DNA replication | -> DNA replication | cytosol | - | VPAR_RS07145 and VPAR_RS09345 and VPAR_RS00015 and VPAR_RS04845 and VPAR_RS04290 and VPAR_RS06045 and VPAR_RS08370 and VPAR_RS05050 and VPAR_RS00040 and VPAR_RS03570 and VPAR_RS04185 and VPAR_RS00010 and VPAR_RS04895 and VPAR_RS04190 and VPAR_RS01675 and VPAR_RS06855 and VPAR_RS05055 | -
rxn12637_c0: aminopeptidase | H2O + gly-asp-L <-> Glycine + L-Aspartate | cytosol | 3.4.13.18 | VPAR_RS07505 or VPAR_RS04625 or VPAR_RS01370 | -
rxn12846_c0: Gly-Phe aminopeptidase | H2O + Gly-Phe <-> Glycine + L-Phenylalanine | cytosol | 3.4.11.2 | VPAR_RS07505 or VPAR_RS04625 or VPAR_RS01370 | -
rxn12641_c0: aminopeptidase | H2O + L-alanylglycine <-> Glycine + L-Alanine | cytosol | 3.4.13.18 | VPAR_RS07505 or VPAR_RS04625 or VPAR_RS01370 | -
rxn12847_c0: Gly-Try aminopeptidase | H2O + Gly-Tyr <-> Glycine + L-Tyrosine | cytosol | 3.4.11.2 | VPAR_RS07505 or VPAR_RS04625 or VPAR_RS01370 | -
rxn12646_c0: aminopeptidase | H2O + Gly-Gln <-> Glycine + L-Glutamine | cytosol | 3.4.13.18 | VPAR_RS07505 or VPAR_RS04625 or VPAR_RS01370 | -
rxn12844_c0: Gly-Cys aminopeptidase | H2O + Gly-Cys <-> Glycine + L-Cysteine | cytosol | 3.4.11.2 | VPAR_RS07505 or VPAR_RS04625 or VPAR_RS01370 | -
rxn12634_c0: methionyl aminopeptidase | H2O + gly-glu-L <-> L-Glutamate + Glycine | cytosol | - | VPAR_RS07505 or VPAR_RS04625 or VPAR_RS01370 | -
rxn01210_c0: 10-Formyltetrahydrofolate:L-glutamate ligase (ADP-forming) | ATP + L-Glutamate + 10-Formyltetrahydrofolate -> ADP + Phosphate + H+ + 10-Formyl-THF-L-glutamate | cytosol | 6.3.2.12, 6.3.2.17 | VPAR_RS06310 | -
rxn12640_c0: methionyl aminopeptidase | H2O + ala-L-glu-L <-> L-Glutamate + L-Alanine | cytosol | - | VPAR_RS07505 or VPAR_RS04625 or VPAR_RS01370 | -
rxn02339_c0: 4-Hydroxy-L-glutamate:2-oxoglutarate aminotransferase | 2-Oxoglutarate + 4-Hydroxy-L-glutamate <-> L-Glutamate + 4-Hydroxy-2-oxoglutarate | cytosol | 2.6.1.23 | VPAR_RS05590 and VPAR_RS00380 | -
rxn12644_c0: methionyl aminopeptidase | H2O + ala-L-Thr-L <-> L-Alanine + L-Threonine | cytosol | - | VPAR_RS07505 or VPAR_RS04625 or VPAR_RS01370 | -
rxn12639_c0: aminopeptidase | H2O + Ala-Gln <-> L-Alanine + L-Glutamine | cytosol | 3.4.13.18 | VPAR_RS07505 or VPAR_RS04625 or VPAR_RS01370 | -
rxn12633_c0: aminopeptidase | H2O + ala-L-asp-L <-> L-Alanine + L-Aspartate | cytosol | 3.4.13.18 | VPAR_RS07505 or VPAR_RS04625 or VPAR_RS01370 | -
rxn12642_c0: aminopeptidase | H2O + Ala-His <-> L-Alanine + L-Histidine | cytosol | 3.4.13.18 | VPAR_RS07505 or VPAR_RS04625 or VPAR_RS01370 | -
rxn12636_c0: methionyl aminopeptidase | H2O + H+ + met-L-ala-L <-> L-Alanine + L-Methionine | cytosol | - | VPAR_RS07505 or VPAR_RS04625 or VPAR_RS01370 | -
rxn12635_c0: aminopeptidase | H2O + Gly-Met <-> Glycine + L-Methionine | cytosol | 3.4.13.18 | VPAR_RS07505 or VPAR_RS04625 or VPAR_RS01370 | -
rxn12845_c0: Gly-Leu aminopeptidase | H2O + Gly-Leu <-> Glycine + L-Leucine | cytosol | 3.4.11.2 | VPAR_RS07505 or VPAR_RS04625 or VPAR_RS01370 | -
rxn12645_c0: methionyl aminopeptidase | H2O + gly-asn-L <-> Glycine + L-Asparagine | cytosol | - | VPAR_RS07505 or VPAR_RS04625 or VPAR_RS01370 | -
rxn05413_c0: 4-methyl-pentanoyl-ACP:malonyl-[acyl-carrier-protein] C-acyltransferase (decarboxylating) | Malonyl-acyl-carrierprotein- + 4-methyl-pentanoyl-ACP -> CO2 + ACP + 6-methyl-3-oxo-heptanoyl-ACP | cytosol | 2.3.1.0 | VPAR_RS03555 and VPAR_RS03525 | -
rxn05414_c0: 6-methyl-3-oxo-heptanoyl-ACP:NADP+ oxidoreductase | NADPH + H+ + 6-methyl-3-oxo-heptanoyl-ACP <-> NADP + 6-methyl-3-hydroxy-heptanoyl-ACP | cytosol | 1.1.1.0 | VPAR_RS03540 | -
rxn10060_c0: NAD kinase (dTTP) | NAD + TTP <-> NADP + H+ + dTDP | cytosol | 2.7.1.23 | VPAR_RS04680 | -
rxn10307_c0: palmitoyl-lipoteichoic acid synthesis (n=24), linked, N-acetylglucosamine substituted | 24 UDP-N-acetylglucosamine + Palmitoyllipoteichoic acid (n=24), linked, unsubstituted <-> 24 UDP + Palmitoyllipoteichoic acid (n=24), linked, N-acetyl-D-glucosamine | cytosol | 2.7.8.- | VPAR_RS07895 | -
rxn12638_c0: methionyl aminopeptidase | H2O + gly-pro-L -> Glycine + L-Proline | cytosol | - | VPAR_RS07505 or VPAR_RS04625 or VPAR_RS01370 | -
rxn05248_c0: FACOAL150(anteiso) | ATP + CoA + fa4 -> PPi + AMP + fa4coa | cytosol | 6.2.1.3 | VPAR_RS03305 | -
rxn05417_c0: 6-methyl-heptanoyl-ACP:malonyl-[acyl-carrier-protein] C-acyltransferase (decarboxylating) | Malonyl-acyl-carrierprotein- + 6-methyl-heptanoyl-ACP -> CO2 + ACP + 8-methyl-3-oxo-nonanoyl-ACP | cytosol | 2.3.1.0 | VPAR_RS03555 and VPAR_RS03525 | -
rxn05418_c0: 8-methyl-3-oxo-nonanoyl-ACP:NADP+ oxidoreductase | NADPH + H+ + 8-methyl-3-oxo-nonanoyl-ACP <-> NADP + 8-methyl-3-hydroxy-nonanoyl-ACP | cytosol | 1.1.1.0 | VPAR_RS03540 | -
rxn05938_c0: pyruvate ferredoxin oxidoreductase | CO2 + Acetyl-CoA + H+ + Reducedferredoxin <-> CoA + Pyruvate + Oxidizedferredoxin | cytosol | 1.2.7.1 | VPAR_RS07065 | -
rxn02185_c0: 2-Acetolactate pyruvate-lyase (carboxylating) | TPP + ALCTT <-> Pyruvate + 2-Hydroxyethyl-ThPP | cytosol | 2.2.1.6 | VPAR_RS07300 and VPAR_RS06620 and VPAR_RS06625 and VPAR_RS07295 | -
rxn03194_c0: (S)-2-Aceto-2-hydroxybutanoate pyruvate-lyase (carboxylating) | 2-Oxobutyrate + 2-Hydroxyethyl-ThPP <-> TPP + 2-Aceto-2-hydroxybutanoate | cytosol | 2.2.1.6 | VPAR_RS07300 and VPAR_RS06620 and VPAR_RS06625 and VPAR_RS07295 | -
rxn10314_c0: anteisopentadecanoyl-lipoteichoic acid synthesis (n=24), linked, N-acetylglucosamine substituted | 24 UDP-N-acetylglucosamine + Anteisopentadecanoyllipoteichoic acid (n=24), linked, unsubstituted <-> 24 UDP + Anteisopentadecanoyllipoteichoic acid (n=24), linked, N-acetyl-D-glucosamine | cytosol | 2.7.8.- | VPAR_RS07895 | -
rxn05229_c0: NCAIR synthetase and NCAIR mutase | ATP + H2CO3 + AIR -> ADP + Phosphate + H+ + 5'-Phosphoribosyl-4-carboxy-5-aminoimidazole | cytosol | - | VPAR_RS01825 | -
rxn09997_c0: 4-amino-5-hydroxymethyl-2-methylpyrimidine synthetase | H2O + AIR <-> 0.5 O2 + Phosphate + H+ + Glycolaldehyde + Toxopyrimidine | cytosol | - | VPAR_RS02290 | -
rxn06673_c0: Acetyl-CoA:carbon-dioxide ligase (ADP-forming) | Acetyl-CoA + Carboxybiotin-carboxyl-carrier protein -> Malonyl-CoA + Holo-[carboxylase] | cytosol | 6.4.1.2 | VPAR_RS06275 | -
rxn09562_c0: guanylate kinase (GMP:dATP) | H+ + dATP + GMP <-> GDP + dADP | cytosol | - | VPAR_RS04265 | -
rxn13784_c0: RNA transcription | -> RNA transcription | cytosol | - | VPAR_RS07775 and VPAR_RS02935 and VPAR_RS03560 and VPAR_RS06040 and VPAR_RS09465 and VPAR_RS03950 and VPAR_RS07660 and VPAR_RS07655 and VPAR_RS07480 | -
rxn12643_c0: aminopeptidase | H2O + Ala-Leu -> L-Alanine + L-Leucine | cytosol | 3.4.13.18 | VPAR_RS07505 or VPAR_RS04625 or VPAR_RS01370 | -
rxn05251_c0: FACOAL170(anteiso) | ATP + CoA + fa12 -> PPi + AMP + fa12coa | cytosol | 6.2.1.3 | VPAR_RS03305 | -
rxn13782_c0: Protein biosynthesis | -> Protein biosynthesis | cytosol | - | VPAR_RS03875 and VPAR_RS04340 and VPAR_RS07705 and VPAR_RS00875 and VPAR_RS07485 and VPAR_RS05965 and VPAR_RS04500 and VPAR_RS01495 and VPAR_RS07590 and VPAR_RS07600 and VPAR_RS07580 and VPAR_RS07490 and VPAR_RS05920 and VPAR_RS04935 and VPAR_RS03920 and VPAR_RS05900 and VPAR_RS04940 and VPAR_RS09470 and VPAR_RS04300 and VPAR_RS07520 and VPAR_RS04925 and VPAR_RS08605 and VPAR_RS07525 and VPAR_RS02545 and VPAR_RS01670 and VPAR_RS05045 and VPAR_RS07345 and VPAR_RS08115 and VPAR_RS05895 and VPAR_RS05400 and VPAR_RS05395 and VPAR_RS05565 and VPAR_RS07585 and VPAR_RS07615 and VPAR_RS02605 and VPAR_RS07565 and VPAR_RS05375 and VPAR_RS07570 and VPAR_RS07545 and VPAR_RS07640 and VPAR_RS07610 and VPAR_RS07555 and VPAR_RS07530 and VPAR_RS05040 and VPAR_RS07680 and VPAR_RS06100 and VPAR_RS07475 and VPAR_RS05140 and VPAR_RS07495 and VPAR_RS02585 and VPAR_RS07560 and VPAR_RS07575 and VPAR_RS07350 and VPAR_RS07635 and VPAR_RS07685 and VPAR_RS06150 and VPAR_RS03130 and VPAR_RS07550 and VPAR_RS06140 and VPAR_RS05130 and VPAR_RS07675 and VPAR_RS07540 and VPAR_RS07535 and VPAR_RS07595 and VPAR_RS07605 and VPAR_RS07620 and VPAR_RS06315 and VPAR_RS06105 and VPAR_RS05035 and VPAR_RS04875 and VPAR_RS07365 and VPAR_RS05345 and VPAR_RS03510 and VPAR_RS01680 and VPAR_RS02915 | -
rxn05429_c0: 12-methyl-tridecanoyl-ACP:malonyl-[acyl-carrier-protein] C-acyltransferase (decarboxylating) | Malonyl-acyl-carrierprotein- + 12-methyl-tridecanoyl-ACP -> CO2 + ACP + 14-methyl-3-oxo-pentadecanoyl-ACP | cytosol | 2.3.1.0 | VPAR_RS03555 and VPAR_RS03525 | -
rxn05430_c0: 14-methyl-3-oxo-pentadecanoyl-ACP:NADP+ oxidoreductase | NADPH + H+ + 14-methyl-3-oxo-pentadecanoyl-ACP <-> NADP + 14-methyl-3-hydroxy-pentadecanoyl-ACP | cytosol | 1.1.1.0 | VPAR_RS03540 | -
rxn00265_c0: citrate oxaloacetate-lyase (forming acetate from the pro-S carboxymethyl group of citrate) | Citrate <-> Acetate + Oxaloacetate | cytosol | 4.1.3.6 | VPAR_RS07115 or VPAR_RS07110 or VPAR_RS07120 | -
rxn02187_c0: 2-Acetolactate methylmutase | ALCTT <-> 2-Oxo-3-hydroxyisovalerate | cytosol | 5.4.99.3 | VPAR_RS07285 | -
rxn05460_c0: 3-Oxooctodecanoyl-ACP:malonyl-[acyl-carrier-protein] C-acyltransferase (decarboxylating) | hexadecanoyl-acp + Malonyl-acyl-carrierprotein- -> CO2 + ACP + 3-Oxooctodecanoyl-ACP | cytosol | 2.3.1.0 | VPAR_RS03555 and VPAR_RS03525 | -
rxn05461_c0: 3-Hydroxyoctodecanoyl-ACP:NADP+ oxidoreductase | NADPH + H+ + 3-Oxooctodecanoyl-ACP <-> NADP + 3-Hydroxyoctodecanoyl-ACP | cytosol | 1.1.1.0 | VPAR_RS03540 | -
rxn10313_c0: isopentadecanoyl-lipoteichoic acid synthesis (n=24), linked, N-acetylglucosamine substituted | 24 UDP-N-acetylglucosamine + Isopentadecanoyllipoteichoic acid (n=24), linked, unsubstituted <-> 24 UDP + Isopentadecanoyllipoteichoic acid (n=24), linked, N-acetyl-D-glucosamine | cytosol | 2.7.8.- | VPAR_RS07895 | -
rxn04132_c0: rxn04132 | H2O + 5-Hydroxyisourate -> CO2 + H+ + (R)-Allantoin | cytosol | - | - | -
rxn10310_c0: isoheptadecanoyl-lipoteichoic acid synthesis (n=24), linked, N-acetylglucosamine substituted | 24 UDP-N-acetylglucosamine + Isoheptadecanoyllipoteichoic acid (n=24), linked, unsubstituted <-> 24 UDP + Isoheptadecanoyllipoteichoic acid (n=24), linked, N-acetyl-D-glucosamine | cytosol | 2.7.8.- | VPAR_RS07895 | -
rxn05247_c0: FACOAL140(ISO) | ATP + CoA + fa1 -> PPi + AMP + fa1coa | cytosol | 6.2.1.3 | VPAR_RS03305 | -
rxn11932_c0: Nitrous-oxide:(acceptor) oxidoreductase (NO-forming) | Quinol + 2 NO <-> H2O + Chinone + Nitrous oxide | cytosol | 1.7.99.7 | VPAR_RS07710 | -
rxn10202_c0: glycerol-3-phosphate: acyl-coa acyltransferase (16:0) | H+ + Glycerol-3-phosphate + Palmitoyl-CoA -> CoA + 1-hexadecanoyl-sn-glycerol 3-phosphate | cytosol | 2.3.1.15 | VPAR_RS04225 and VPAR_RS03520 | -
rxn10211_c0: palmitoyl-1-acylglycerol-3-phosphate O-acyltransferase | Palmitoyl-CoA + 1-hexadecanoyl-sn-glycerol 3-phosphate -> CoA + 1,2-dihexadecanoyl-sn-glycerol 3-phosphate | cytosol | 2.3.1.51 | VPAR_RS04210 | -
rxn05252_c0: FACOAL170(ISO) | ATP + CoA + fa11 -> PPi + AMP + fa11coa | cytosol | 6.2.1.3 | VPAR_RS03305 | -
rxn00558_c0: D-glucose-6-phosphate aldose-ketose-isomerase | D-glucose-6-phosphate <-> D-fructose-6-phosphate | cytosol | 5.3.1.9 | VPAR_RS03335 | -
rxn10309_c0: stearoyl-lipoteichoic acid synthesis (n=24), linked, N-acetylglucosamine substituted | 24 UDP-N-acetylglucosamine + Stearoyllipoteichoic acid (n=24), linked, unsubstituted <-> 24 UDP + Stearoyllipoteichoic acid (n=24), linked, N-acetyl-D-glucosamine | cytosol | 2.7.8.- | VPAR_RS07895 | -
rxn05249_c0: FACOAL150(ISO) | ATP + CoA + fa3 -> PPi + AMP + fa3coa | cytosol | 6.2.1.3 | VPAR_RS03305 | -
rxn01241_c0: Dihydrolipoamide:NAD+ oxidoreductase | NAD + Dihydrolipoamide <-> NADH + H+ + Lipoamide | cytosol | 1.8.1.4 | VPAR_RS02365 or VPAR_RS02900 | -
rxn10315_c0: isohexadecanoyl-lipoteichoic acid synthesis (n=24), linked, N-acetylglucosamine substituted | 24 UDP-N-acetylglucosamine + Isohexadecanoyllipoteichoic acid (n=24), linked, unsubstituted <-> 24 UDP + Isohexadecanoyllipoteichoic acid (n=24), linked, N-acetyl-D-glucosamine | cytosol | 2.7.8.- | VPAR_RS07895 | -
rxn04133_c0: rxn04133 | H2O + 5-Hydroxyisourate -> CO2 + H+ + Allantoin | cytosol | - | - | -
rxn00231_c0: Acetamide amidohydrolase | H2O + Acetamide -> NH3 + Acetate | cytosol | 3.5.1.4 | VPAR_RS01955 | -
rxn05421_c0: 8-methyl-nonanoyl-ACP:malonyl-[acyl-carrier-protein] C-acyltransferase (decarboxylating) | Malonyl-acyl-carrierprotein- + 8-methyl-nonanoyl-ACP -> CO2 + ACP + 10-methyl-3-oxo-undecanoyl-ACP | cytosol | 2.3.1.0 | VPAR_RS03555 and VPAR_RS03525 | -
rxn05422_c0: 10-methyl-3-oxo-undecanoyl-ACP:NADP+ oxidoreductase | NADPH + H+ + 10-methyl-3-oxo-undecanoyl-ACP <-> NADP + 10-methyl-3-hydroxy-undecanoyl-ACP | cytosol | 1.1.1.0 | VPAR_RS03540 | -
rxn10308_c0: myristoyl-lipoteichoic acid synthesis (n=24), linked, N-acetylglucosamine substituted | 24 UDP-N-acetylglucosamine + Myristoyllipoteichoic acid (n=24), linked, unsubstituted <-> 24 UDP + Myristoyllipoteichoic acid (n=24), linked, N-acetyl-D-glucosamine | cytosol | 2.7.8.- | VPAR_RS07895 | -
rxn00950_c0: Cystathionine L-homocysteine-lyase (deaminating) | H2O + Cystathionine -> NH3 + Pyruvate + Homocysteine | cytosol | 4.4.1.8 | VPAR_RS01330 | -
rxn10312_c0: isotetradecanoyl-lipoteichoic acid synthesis (n=24), linked, N-acetylglucosamine substituted | 24 UDP-N-acetylglucosamine + Isotetradecanoyllipoteichoic acid (n=24), linked, unsubstituted <-> 24 UDP + Isotetradecanoyllipoteichoic acid (n=24), linked, N-acetyl-D-glucosamine | cytosol | 2.7.8.- | VPAR_RS07895 | -
rxn05425_c0: 10-methyl-undecanoyl-ACP:malonyl-[acyl-carrier-protein] C-acyltransferase (decarboxylating) | Malonyl-acyl-carrierprotein- + 10-methyl-undecanoyl-ACP -> CO2 + ACP + 12-methyl-3-oxo-tridecanoyl-ACP | cytosol | 2.3.1.0 | VPAR_RS03555 and VPAR_RS03525 | -
rxn05426_c0: 12-methyl-3-oxo-tridecanoyl-ACP:NADP+ oxidoreductase | NADPH + H+ + 12-methyl-3-oxo-tridecanoyl-ACP <-> NADP + 12-methyl-3-hydroxy-tridecanoyl-ACP | cytosol | 1.1.1.0 | VPAR_RS03540 | -
rxn12224_c0: 2-octaprenyl-6-methoxyphenol hydroxylase | O2 + 2-Octaprenyl-6-methoxyphenol -> H2O + 2-Octaprenyl-6-methoxy-1,4-benzoquinone | cytosol | - | - | -
rxn00125_c0: S-Adenosyl-L-methionine hydrolase | H+ + 5-Methylthioadenosine + L-Homoserine -> H2O + S-Adenosyl-L-methionine | cytosol | 3.3.1.2 | - | -
rxn10336_c0: stearoyl-cardiolipin synthase | 2 Phosphatidylglycerol dioctadecanoyl -> Glycerol + Stearoylcardiolipin (B. subtilis) | cytosol | - | - | -
rxn12008_c0: rxn12008 | Isopentenyldiphosphate + all-trans-Heptaprenyl diphosphate -> PPi + H+ + Farnesylfarnesylgeraniol | cytosol | 2.5.1.- | - | -
rxn00137_c0: Adenosine 3',5'-bisphosphate 3'-phosphohydrolase | H2O + Adenosine 3-5-bisphosphate -> Phosphate + AMP | cytosol | 3.1.3.7 | - | -
rxn12239_c0: 4-hydroxy-benzyl-alcohol dehydrogenase | NAD + 4-Hydroxy-benzylalcohol -> NADH + H+ + p-Hydroxybenzaldehyde | cytosol | - | - | -
rxn12225_c0: 2-octaprenylphenol hydroxylase | O2 + 2 2-Octaprenylphenol -> 2 2-Octaprenyl-6-hydroxyphenol | cytosol | - | - | -
rxn09296_c0: hydrogen peroxide reductase (thioredoxin) | H2O2 + trdrd -> 2 H2O + trdox | cytosol | 1.11.1.- | VPAR_RS05670 and VPAR_RS06005 | -
rxn11676_c0: acetyl-phosphate ammonia:thioredoxin disulfide oxidoreductase(glycine-forming) | H2O + NH3 + Acetylphosphate + trdox -> Phosphate + Glycine + H+ + trdrd | cytosol | 1.21.4.2 | - | -